One subsystem of The Consensus Genome-Scale Metabolic Model of Yeast (hongzhonglu/digital_cell_course), a genome-scale metabolic model of Saccharomyces cerevisiae S288C: 12 reactions and 13 genes.

reaction | equation | compartment | EC | gene rule | PMID
1-pyrroline-5-carboxylate dehydrogenase | 1-pyrroline-5-carboxylate + 2 H2O + NAD → H+ + L-glutamate + NADH | mitochondrion | 1.2.1.88 | PUT2 [YHR037W] | 387737
L-alanine transaminase | 2-oxoglutarate + L-alanine ⇌ L-glutamate + pyruvate | mitochondrion | 2.6.1.2 | ALT1 [YLR089C] | -
aspartate transaminase | 2-oxoglutarate + L-aspartate ⇌ L-glutamate + oxaloacetate | peroxisome | 2.6.1.1 | AAT2 [YLR027C] | 9288922
4-aminobutyrate transaminase | 2-oxoglutarate + gamma-aminobutyrate → L-glutamate + succinic semialdehyde | cytoplasm | 2.6.1.19 | UGA1 [YGR019W] | 10590462
aspartate transaminase | 2-oxoglutarate + L-aspartate ⇌ L-glutamate + oxaloacetate | cytoplasm | 2.6.1.1 | AAT2 [YLR027C] | 1859361
glutamate dehydrogenase (NAD) | H2O + L-glutamate + NAD → 2-oxoglutarate + ammonium + H+ + NADH | cytoplasm | 1.4.1.2 | GDH2 [YDL215C] | 14554197
glutamate dehydrogenase (NADP) | 2-oxoglutarate + ammonium + H+ + NADPH → H2O + L-glutamate + NADP(+) | cytoplasm | 1.4.1.4 | GDH3 [YAL062W] or GDH1 [YOR375C] | -
glutamine synthetase | ammonium + ATP + L-glutamate → ADP + H+ + L-glutamine + phosphate | cytoplasm | 6.3.1.2 | GLN1 [YPR035W] | 9611819
asparagine synthase (glutamine-hydrolysing) | ATP + H2O + L-aspartate + L-glutamine → AMP + diphosphate + H+ + L-asparagine + L-glutamate | cytoplasm | 6.3.5.4 | ASN2 [YGR124W] or ASN1 [YPR145W] | 9881155
L-asparaginase | H2O + L-asparagine → ammonium + L-aspartate | cytoplasm | 3.5.1.1 | ASP1 [YDR321W] | 8026756
L-Alanine:2-oxoglutarate aminotransferase | 2-oxoglutarate + L-alanine ⇌ L-glutamate + pyruvate | cytoplasm | 2.6.1.2 | ALT2 [YDR111C] | -
succinate-semialdehyde dehydrogenase (NADP) | H2O + NADP(+) + succinic semialdehyde → 2 H+ + NADPH + succinate | cytoplasm | 1.2.1.16 | UGA2 [YBR006W] | 11031268

Subsystem: Alanine, aspartate and glutamate metabolism